One subsystem of KBase model GCF_000007725.1, a genome-scale metabolic model of Buchnera aphidicola str. Bp (Baizongia pistaciae): 13 reactions and 11 genes.
The model file names no subsystems; reactions are grouped by the subsystem or pathway that their identifiers have in BiGG, VMH, KEGG or MetaCyc, so a group may be only a fragment of its pathway.

- ATP + Pyruvate ⇌ ADP + Phosphoenolpyruvate + H+ in the cytosol. ATP:pyruvate 2-O-phosphotransferase (EC 2.7.1.40), encoded by BBP_RS01490.
- 2-Phospho-D-glycerate ⇌ H2O + Phosphoenolpyruvate in the cytosol. 2-phospho-D-glycerate hydro-lyase (phosphoenolpyruvate-forming) (EC 4.2.1.11), encoded by BBP_RS01885.
- CO2 + GDP + Phosphoenolpyruvate → Oxaloacetate + GTP in the cytosol. GTP:oxaloacetate carboxy-lyase (adding GTP;phosphoenolpyruvate-forming) (EC 4.1.1.32), no gene assigned.
- NAD + Phosphate + Glyceraldehyde3-phosphate ⇌ NADH + H+ + 1,3-Bisphospho-D-glycerate in the cytosol. D-Glyceraldehyde-3-phosphate:NAD+ oxidoreductase(phosphorylating) (EC 1.2.1.12, 1.2.1.59), encoded by BBP_RS01385.
- ATP + 3-Phosphoglycerate ⇌ ADP + 1,3-Bisphospho-D-glycerate in the cytosol. ATP:3-phospho-D-glycerate 1-phosphotransferase (EC 2.7.2.3), encoded by BBP_RS02000.
- Glyceraldehyde3-phosphate ⇌ Glycerone-phosphate in the cytosol. D-glyceraldehyde-3-phosphate aldose-ketose-isomerase (EC 5.3.1.1), encoded by BBP_RS01430.
- Acetyl-CoA + Dihydrolipoamide ⇌ CoA + S-Acetyldihydrolipoamide in the cytosol. acetyl-CoA:enzyme N6-(dihydrolipoyl)lysine S-acetyltransferase (EC 2.3.1.12), encoded by BBP_RS00955.
- Lipoamide + 2-Hydroxyethyl-ThPP ⇌ TPP + S-Acetyldihydrolipoamide in the cytosol. 2-(alpha-Hydroxyethyl)thiamine diphosphate:lipoamide (EC 1.2.4.1), encoded by BBP_RS00950.
- Pyruvate + TPP + H+ → CO2 + 2-Hydroxyethyl-ThPP in the cytosol. pyruvate:thiamin diphosphate acetaldehydetransferase (decarboxylating) (EC 1.2.4.1, 2.2.1.6, 4.1.1.1), encoded by (BBP_RS01040 and BBP_RS01045) or BBP_RS00950.
- 2-Phospho-D-glycerate ⇌ 3-Phosphoglycerate in the cytosol. 2-Phospho-D-glycerate 2,3-phosphomutase (EC 5.4.2.1, 5.4.2.11, 5.4.2.12), encoded by BBP_RS01420.
- D-glucose-6-phosphate ⇌ beta-D-Glucose 6-phosphate in the cytosol. alpha-D-Glucose 6-phosphate ketol-isomerase (EC 5.1.3.15, 5.3.1.9), encoded by BBP_RS02605.
- beta-D-Glucose 6-phosphate ⇌ D-fructose-6-phosphate in the cytosol. beta-D-Glucose 6-phosphate ketol-isomerase (EC 5.3.1.9), encoded by BBP_RS02605.
- D-glucose-6-phosphate → Glucose-1-phosphate in the cytosol. alpha-D-Glucose 1-phosphate 1,6-phosphomutase (EC 5.4.2.2, 5.4.2.5), no gene assigned.

Subsystem: Glycolysis / Gluconeogenesis